1316410.3 (emmamglass/Bacterial_Pathogens_GENRE_Database): Fructose and mannose metabolism
Organism: Streptococcus sp. HSISS1
10 reactions and 18 genes.
The model file names no subsystems; reactions are grouped by the subsystem or pathway that their identifiers have in BiGG, VMH, KEGG or MetaCyc, so a group may be only a fragment of its pathway.
The model names genes by KEGG entries, such as ssr:SALIVB_0328. These are probably homologs, not this organism's own genes.

1. Protein-N(pai)-phosphohistidine:sugar N(pai)-phosphotransferase, EC 2.7.1.69
   beta-D-Mannose + Protein N-pros-phosphohistidine <=> D-mannose-6-phosphate + Protein histidine  (cytosol)
   Genes: ssr:SALIVB_0328 or ssah:HSISS4_00259 or strs:SSAL8618_01805 or ssah:HSISS4_00256 or ssah:HSISS4_00260 or ssah:HSISS4_00261 or lpq:AF91_15385

2. D-mannose-6-phosphate aldose-ketose-isomerase, EC 5.3.1.8
   D-mannose-6-phosphate <=> 6-O-phosphonato-beta-D-fructofuranose  (cytosol)
   Genes: ssah:HSISS4_01205 or ssah:HSISS4_01639

3. ATP:D-fructose 6-phosphotransferase, EC 2.7.1.1, 2.7.1.4
   ATP + D-Fructose <=> ADP + H+ + 6-O-phosphonato-beta-D-fructofuranose  (cytosol)
   Genes: ssah:HSISS4_01640

4. Protein-N(pai)-phosphohistidine:sugar N(pai)-phosphotransferase, EC 2.7.1.69
   D-Fructose + Protein N-pros-phosphohistidine <=> D-fructose-1-phosphate + Protein histidine  (cytosol)
   Genes: stj:SALIVA_0383

5. Fructose-1-Phosphate Kinase, EC 2.7.1.56
   D-fructose-1-phosphate + ATP <=> ADP + H+ + D-fructose-1,6-bisphosphate  (cytosol)
   Genes: ste:STER_0445 or ssr:SALIVB_0401

6. D-Fructose 1-phosphate D-glyceraldehyde-3-phosphate-lyase, EC 4.1.2.13
   D-fructose-1-phosphate <=> D-Glyceraldehyde + Glycerone-phosphate  (cytosol)
   Genes: ssr:SALIVB_2030

7. ATP:D-glyceraldehyde 3-phosphotransferase, EC 2.7.1.28
   ATP + D-Glyceraldehyde <=> ADP + H+ + Glyceraldehyde3-phosphate  (cytosol)
   Genes: arca:HC352_05770

8. Protein-N(pai)-phosphohistidine:sugar N(pai)-phosphotransferase, EC 2.7.1.69
   D-Mannitol + Protein N-pros-phosphohistidine <=> 1-O-phosphonato-D-mannitol + Protein histidine  (cytosol)
   Genes: dat:HRM2_08670

9. Mannose-1-Phosphate Guanylyltransferase, EC 2.7.7.13
   D-Mannose1-phosphate + GTP => PPi + GDP-mannose  (cytosol)
   Genes: ful:C4N20_04100

10. beta-D-Fructan fructohydrolase, EC 3.2.1.80
   Levan + H2O <=> D-Fructose  (cytosol)
   Genes: ssah:HSISS4_01163

Genes: ssr:SALIVB_0328, ssah:HSISS4_00259, strs:SSAL8618_01805, ssah:HSISS4_00256, ssah:HSISS4_00260, ssah:HSISS4_00261, lpq:AF91_15385, ste:STER_0445, ssr:SALIVB_0401, ssah:HSISS4_01205, ssah:HSISS4_01639, ful:C4N20_04100, ssr:SALIVB_2030, stj:SALIVA_0383, dat:HRM2_08670, ssah:HSISS4_01640, ssah:HSISS4_01163, arca:HC352_05770